One subsystem of C_beijerinckii_791 (DriesClose/Validation-PaRMMoSaHN), a genome-scale metabolic model of an organism or community that the file does not name: 6 reactions and 7 genes.

1. Glycolate oxidase, EC 1.1.99.14
   Glycolate + Ubiquinone-8 -> Glyoxalate + Ubiquinol-8  (cytosol)
   Genes: HFBJIN_01675 or HFBJIN_14925

2. glyoxylate carboxy-lyase (dimerizing; tartronate-semialdehyde-forming), EC 4.1.1.47
   H+ + 2 Glyoxalate -> CO2 + Tartronate semialdehyde  (cytosol)
   Genes: HFBJIN_01280 or HFBJIN_13655 or HFBJIN_14845

3. (R)-Glycerate:NAD+ oxidoreductase, EC 1.1.1.60
   H+ + Tartronate semialdehyde + NADH -> NAD + Glycerate  (cytosol)
   Genes: HFBJIN_07310

4. ATP:(R)-glycerate 2-phosphotransferase, EC 2.7.1.31
   ATP + Glycerate -> H+ + ADP + 2-Phospho-D-glycerate  (cytosol)
   Genes: HFBJIN_22815

5. (R)-Glycerate:NADP+ oxidoreductase, EC 1.1.1.60
   H+ + Tartronate semialdehyde + NADPH -> NADP + Glycerate  (cytosol)
   Genes: HFBJIN_07310

6. Glycolate:(FAD) 2-oxidoreductase, EC 1.1.99.14
   H+ + FAD + Glycolate -> Glyoxalate + FADH2  (cytosol)
   Genes: HFBJIN_01675 or HFBJIN_14925

Genes: HFBJIN_01280, HFBJIN_13655, HFBJIN_14845, HFBJIN_07310, HFBJIN_22815, HFBJIN_01675, HFBJIN_14925

Subsystem: glycolate and glyoxylate degradation I